# Polyketide sugar unit biosynthesis - Pseudomonas putida BIRD-1
KEGG pathway ppb00523
Organism: Pseudomonas putida BIRD-1 (Prokaryotes > Bacteria > other Gammaproteobacteria > Pseudomonas)
The steps and any description are KEGG's general ones. This genome's genes are matched to them by orthology.
Class: Metabolism > Metabolism of terpenoids and polyketides

[dTDP-L-Rha biosynthesis, Glc-1P => dTDP-L-Rha (module M00793, complete in this genome)]
1. D-Glucose 1-phosphate => dTDP-glucose. dTTP + D-Glucose 1-phosphate <=> Diphosphate + dTDP-glucose (R02328, EC 2.7.7.24). Catalysed by glucose-1-phosphate thymidylyltransferase: PPUBIRD1_3825.
2. dTDP-glucose => dTDP-4-oxo-6-deoxy-D-glucose. dTDP-glucose <=> dTDP-4-oxo-6-deoxy-D-glucose + H2O (R06513, EC 4.2.1.46). Catalysed by dTDP-glucose 4,6-dehydratase: PPUBIRD1_3827.
3. dTDP-4-oxo-6-deoxy-D-glucose <=> dTDP-4-dehydro-beta-L-rhamnose (R06514, EC 5.1.3.13). Catalysed by dTDP-4-dehydrorhamnose 3,5-epimerase: PPUBIRD1_0292.
4. dTDP-4-dehydro-beta-L-rhamnose => dTDP-L-rhamnose. dTDP-L-rhamnose + NADP+ <=> dTDP-4-dehydro-beta-L-rhamnose + NADPH + H+ (R02777, EC 1.1.1.133). Catalysed by dTDP-4-dehydrorhamnose reductase: PPUBIRD1_0541, PPUBIRD1_3826.

[Compounds on the reference map, across all species]
D-Glucose 1-phosphate; dTDP-4-dehydro-beta-L-rhamnose; dTDP-glucose; dTDP-6-deoxy-beta-L-talose; dTDP-L-rhamnose; dTDP-4-amino-4,6-dideoxy-D-glucose; dTDP-D-glucuronate; dTDP-3,4-dioxo-2,6-dideoxy-D-glucose; dTDP-D-fucose; dTDP-4-dimethylamino-4,6-dideoxy-5-C-methyl-D-allose; dTDP-4-oxo-5-C-methyl-L-rhamnose; dTDP-4-amino-4,6-dideoxy-5-C-methyl-D-allose; dTDP-4-oxo-6-deoxy-D-glucose; dTDP-3-oxo-6-deoxy-D-glucose; dTDP-3-oxo-4,6-dideoxy-D-glucose; dTDP-3-amino-3,4,6-trideoxy-D-glucose; dTDP-D-desosamine; dTDP-6-deoxy-D-allose; dTDP-3-methyl-4-oxo-2,6-dideoxy-L-allose; dTDP-L-mycarose; Maltol; dTDP-L-megosamine; dTDP-L-olivose; dTDP-L-oleandrose; dTDP-4-oxo-2,6-dideoxy-D-glucose; dTDP-3-amino-3,6-dideoxy-D-glucose; dTDP-4-oxo-6-deoxy-D-allose; dTDP-4-oxo-2,6-dideoxy-L-mannose; dTDP-4-oxo-2,6-dideoxy-D-allose; dTDP-D-mycaminose; dTDP-3-amino-2,3,6-trideoxy-4-keto-D-glucose; dTDP-5-dimethyl-L-lyxose; dTDP-3-oxo-2,6-dideoxy-D-glucose; dTDP-2,6-dideoxy-D-kanosamine; dTDP-D-angolosamine; dTDP-4-oxo-2,3,6-trideoxy-D-glucose; dTDP-4-amino-2,3,4,6-tetradeoxy-D-glucose; dTDP-D-forosamine; dTDP-3-methyl-4-oxo-2,6-dideoxy-D-glucose; dTDP-3-amino-3,6-dideoxy-alpha-D-galactopyranose; dTDP-3-dimethylamino-3,6-dideoxy-alpha-D-galactopyranose; dTDP-3-dehydro-6-deoxy-alpha-D-galactopyranose; dTDP-3-acetamido-3,6-dideoxy-alpha-D-galactopyranose; dTDP-alpha-D-fucofuranose; dTDP-3-O-methyl-4-oxo-2,6-dideoxy-L-mannose; dTDP-3-N,N-dimethylamino-2,3,6-trideoxy-4-keto-D-glucose; dTDP-3-N,N-dimethylamino-4-oxo-2,3,6-trideoxy-L-allose; dTDP-4-hydroxyamino-4,6-dideoxy-alpha-D-glucose; dTDP-4-deoxy-4-thio-alpha-D-digitoxose; dTDP-3-O-methyl-beta-L-rhamnose; dTDP-4-oxo-alpha-D-xylose; dTDP-4-oxo-2-deoxy-alpha-D-pentos-2-ene; dTDP-4-oxo-2-deoxy-beta-L-xylose; dTDP-4-amino-2,4-dideoxy-beta-L-xylose; dTDP-4-methylamino-2,4-dideoxy-beta-L-xylose; dTDP-4-ethylamino-3-O-methyl-2,4-dideoxy-L-threo-pentopyranose; dTDP-3-methyl-4-oxo-alpha-D-ribopyranose; dTDP-madurosamine

[Modules complete in this genome]
* dTDP-L-Rha biosynthesis, Glc-1P => dTDP-L-Rha (M00793)

[Related pathways]
* Novobiocin biosynthesis; Amino sugar and nucleotide sugar metabolism; Streptomycin biosynthesis
